Generated from BioCyc Pathway/Genome Database (SystemsBioinformatics/pub-data): MANNCAT-PWY, PWY-5659
Organism: Pseudomonas putida KT2440
3 reactions and 3 genes.
The model file names no subsystems; reactions are grouped by the subsystem or pathway that their identifiers have in BiGG, VMH, KEGG or MetaCyc, so a group may be only a fragment of its pathway.

1. MANNPISOM-RXN-MANNOSE-6P//FRUCTOSE-6P.24., EC 5.3.1.8
   alpha-D-mannopyranose 6-phosphate ⇌ beta-D-fructofuranose 6-phosphate  (CCO-CYTOSOL)
   Genes: (PP_1776) or (PP_4860) or (PP_1277)
   Note: BIOCYC: MANNPISOM-RXN

2. MANNPISOM-RXN-CPD-15711//FRUCTOSE-6P.23., EC 5.3.1.8
   beta-D-mannopyranose 6-phosphate ⇌ beta-D-fructofuranose 6-phosphate  (CCO-CYTOSOL)
   Genes: (PP_1776) or (PP_4860) or (PP_1277)
   Note: BIOCYC: MANNPISOM-RXN

3. D-mannose-6-phosphate aldose-ketose-isomerase, EC 5.3.1.8
   D-mannopyranose 6-phosphate ⇌ beta-D-fructofuranose 6-phosphate  (CCO-CYTOSOL)
   Genes: (PP_1776) or (PP_4860) or (PP_1277)
   Note: BIOCYC: MANNPISOM-RXN

Genes: PP_1776, PP_4860, PP_1277